Cardiolipin Biosynthesis CL(18:1(9Z)/22:5(7Z,10Z,13Z,16Z,19Z)/18:2(9Z,12Z)/14:0) (SMP0655166)

Organism: Rattus norvegicus
Category: Metabolite Pathway / Metabolic
Propagated by homology from SMP0216142

Summary
Cardiolipin (CL) is an important component of the inner mitochondrial membrane where it constitutes about 20% of the total lipid composition. It is essential for the optimal function of numerous enzymes that are involved in mitochondrial energy metabolism (Wikipedia). Cardiolipin biosynthesis occurs mainly in the mitochondria, but there also exists an alternative synthesis route for CDP-diacylglycerol that takes place in the endoplasmic reticulum. This second route may supplement this pathway. All membrane-localized enzymes are coloured dark green in the image. First, dihydroxyacetone phosphate (or glycerone phosphate) from glycolysis is used by the cytosolic enzyme glycerol-3-phosphate dehydrogenase [NAD(+)] to synthesize sn-glycerol 3-phosphate. Second, the mitochondrial outer membrane enzyme glycerol-3-phosphate acyltransferase esterifies an acyl-group to the sn-1 position of sn-glycerol 3-phosphate to form 1-acyl-sn-glycerol 3-phosphate (lysophosphatidic acid or LPA). Third, the enzyme 1-acyl-sn-glycerol-3-phosphate acyltransferase converts LPA into phosphatidic acid (PA or 1,2-diacyl-sn-glycerol 3-phosphate) by esterifying an acyl-group to the sn-2 position of the glycerol backbone. PA is then transferred to the inner mitochondrial membrane to continue cardiolipin synthesis. Fourth, magnesium-dependent phosphatidate cytidylyltransferase catalyzes the conversion of PA into CDP-diacylglycerol. Fifth, CDP-diacylglycerol--glycerol-3-phosphate 3-phosphatidyltransferase synthesizes phosphatidylglycerophosphate (PGP). Sixth, phosphatidylglycerophosphatase and protein-tyrosine phosphatase dephosphorylates PGP to form phosphatidylglycerol (PG). Last, cardiolipin synthase catalyzes the synthesis of cardiolipin by transferring a phosphatidyl group from a second CDP-diacylglycerol to PG. It requires a divalent metal cation cofactor.

References
PMID 15057822, PMID 22673903, PMID 15489334, PMID 15632090